One subsystem of Genome-scale model of Yarrowia lipolytica W29 (yhong075-sketch/iyali26_gem), a genome-scale metabolic model of Yarrowia lipolytica: 9 reactions.

- H2O [cytoplasm] <-> H2O [mitochondrial membrane]. H2O transport, cytoplasm-mitochondrial membrane, no gene assigned.
- CO2 [cytoplasm] <-> CO2 [mitochondrial membrane]. carbon dioxide transport, cytoplasm-mitochondrial membrane, no gene assigned.
- palmitoleoyl-CoA [cytoplasm] <-> palmitoleoyl-CoA [mitochondrial membrane]. palmitoleoyl-CoA transport, cytoplasm-mitochondrial membrane, no gene assigned.
- oleoyl-CoA [cytoplasm] <-> oleoyl-CoA [mitochondrial membrane]. oleoyl-CoA transport, cytoplasm-mitochondrial membrane, no gene assigned.
- palmitate [mitochondrial membrane] <-> palmitate [cytoplasm]. palmitate transport, mitochondrial membrane-cytoplasm, no gene assigned.
- stearate [mitochondrial membrane] <-> stearate [cytoplasm]. stearate transport, mitochondrial membrane-cytoplasm, no gene assigned.
- CoA [mitochondrial membrane] <-> CoA [cytoplasm]. coenzyme A transport, mitochondrial membrane-cytoplasm, no gene assigned.
- diglyceride [mitochondrial membrane] <-> diglyceride [cytoplasm]. diglyceride transport, mitochondrial membrane-cytoplasm, no gene assigned.
- linoleoyl-CoA [cytoplasm] <-> linoleoyl-CoA [mitochondrial membrane]. linoleoyl-CoA transport, cytoplasm-mitochondrial membrane, no gene assigned.

Subsystem: Transport, mitochondrial membrane